D-Amino acid metabolism - Shewanella sp. MR-7
KEGG pathway shm00470
Organism: Shewanella sp. MR-7 (Prokaryotes > Bacteria > other Gammaproteobacteria > Shewanella)
Projected from a reference pathway through KEGG orthologs, so not all of it need apply to this organism.
Only part of this genome's gene assignments is listed here.
Class: Metabolism > Metabolism of other amino acids

[Reactions]
* L-Alanine <=> D-Alanine (R00401, EC 5.1.1.1). Catalysed by alanine racemase: Shewmr7_0693.
* D-Alanine => D-Alanyl-D-alanine. ATP + 2 D-Alanine <=> ADP + Orthophosphate + D-Alanyl-D-alanine (R01150, EC 6.3.2.4). Catalysed by D-alanine-D-alanine ligase: Shewmr7_2205.
* D-Glutamine => D-Glutamate. D-Glutamine + H2O <=> D-Glutamate + Ammonia (R01579, EC 3.5.1.2). Catalysed by glutaminase: Shewmr7_1254.
* D-Glutamate => UDP-N-acetylmuramoyl-L-alanyl-D-glutamate. ATP + UDP-N-acetylmuramoyl-L-alanine + D-Glutamate <=> ADP + Orthophosphate + UDP-N-acetylmuramoyl-L-alanyl-D-glutamate (R02783, EC 6.3.2.9). Catalysed by UDP-N-acetylmuramoylalanine--D-glutamate ligase: Shewmr7_0384.
* L-Glutamate <=> D-Glutamate (R00260, EC 5.1.1.3). Catalysed by glutamate racemase: Shewmr7_0174.
* LL-2,6-Diaminoheptanedioate <=> meso-2,6-Diaminoheptanedioate (R02735, EC 5.1.1.7). Catalysed by diaminopimelate epimerase: Shewmr7_3633.
* meso-2,6-Diaminoheptanedioate => L-Lysine. meso-2,6-Diaminoheptanedioate <=> L-Lysine + CO2 (R00451, EC 4.1.1.20). Catalysed by diaminopimelate decarboxylase: Shewmr7_3634.
